# Biosynthesis of nucleotide sugars - Streptomyces luomodiensis
KEGG pathway sluo01250
Organism: Streptomyces luomodiensis (Prokaryotes > Bacteria > Actinomycetota > Streptomyces)
The steps and any description are KEGG's general ones. This genome's genes are matched to them by orthology.
Class: Pathway map

UDP-MurNAc biosynthesis, Fru-6P => UDP-MurNAc (module M00995, complete in this genome)
Step 1: D-Fructose 6-phosphate => D-Glucosamine 6-phosphate. L-Glutamine + D-Fructose 6-phosphate <=> L-Glutamate + D-Glucosamine 6-phosphate (R00768, EC 2.6.1.16). Catalysed by glutamine---fructose-6-phosphate transaminase (isomerizing): glmS (PS467_15930), glmS (PS467_24245), PS467_27375.
Step 2: D-Glucosamine 6-phosphate => alpha-D-Glucosamine 1-phosphate. alpha-D-Glucosamine 1-phosphate <=> D-Glucosamine 6-phosphate (R02060, EC 5.4.2.10). Catalysed by phosphoglucosamine mutase: glmM (PS467_24225).
Step 3: alpha-D-Glucosamine 1-phosphate => N-Acetyl-alpha-D-glucosamine 1-phosphate. Acetyl-CoA + alpha-D-Glucosamine 1-phosphate <=> CoA + N-Acetyl-alpha-D-glucosamine 1-phosphate (R05332, EC 2.3.1.157). Catalysed by bifunctional UDP-N-acetylglucosamine pyrophosphorylase / glucosamine-1-phosphate N-acetyltransferase: glmU (PS467_25670).
Step 4: N-Acetyl-alpha-D-glucosamine 1-phosphate => UDP-N-acetyl-alpha-D-glucosamine. UTP + N-Acetyl-alpha-D-glucosamine 1-phosphate <=> Diphosphate + UDP-N-acetyl-alpha-D-glucosamine (R00416, EC 2.7.7.23). Catalysed by bifunctional UDP-N-acetylglucosamine pyrophosphorylase / glucosamine-1-phosphate N-acetyltransferase: glmU.
Step 5: UDP-N-acetyl-alpha-D-glucosamine => UDP-N-acetyl-3-(1-carboxyvinyl)-D-glucosamine. Phosphoenolpyruvate + UDP-N-acetyl-alpha-D-glucosamine <=> UDP-N-acetyl-3-(1-carboxyvinyl)-D-glucosamine + Orthophosphate (R00660, EC 2.5.1.7). Catalysed by UDP-N-acetylglucosamine 1-carboxyvinyltransferase: murA (PS467_16940), PS467_30660.
Step 6: UDP-N-acetyl-3-(1-carboxyvinyl)-D-glucosamine => UDP-N-acetylmuramate. UDP-N-acetylmuramate + NAD+ <=> UDP-N-acetyl-3-(1-carboxyvinyl)-D-glucosamine + NADH + H+ (R03191, EC 1.3.1.98). Catalysed by UDP-N-acetylmuramate dehydrogenase: PS467_23765. Alternatively: UDP-N-acetylmuramate + NADP+ <=> UDP-N-acetyl-3-(1-carboxyvinyl)-D-glucosamine + NADPH + H+ (R03192, EC 1.3.1.98). Catalysed by UDP-N-acetylmuramate dehydrogenase: PS467_23765.

ADP-LDmanHep biosynthesis, sedoheptulose-7P => ADP-LDmanHep (module M00064, complete in this genome)
Step 1: Sedoheptulose 7-phosphate <=> D-glycero-beta-D-manno-Heptose 7-phosphate (R05645, EC 5.3.1.28). Catalysed by D-sedoheptulose 7-phosphate isomerase: PS467_06160.
Step 2: D-glycero-beta-D-manno-Heptose 7-phosphate => D-glycero-beta-D-manno-Heptose 1,7-bisphosphate. ATP + D-glycero-beta-D-manno-Heptose 7-phosphate <=> ADP + D-glycero-beta-D-manno-Heptose 1,7-bisphosphate (R05646, EC 2.7.1.167). Catalysed by D-beta-D-heptose 7-phosphate kinase / D-beta-D-heptose 1-phosphate adenosyltransferase: rfaE2 (PS467_06155), rfaE2 (PS467_34380).
Step 3: D-glycero-beta-D-manno-Heptose 1,7-bisphosphate => D-glycero-beta-D-manno-Heptose 1-phosphate. D-glycero-beta-D-manno-Heptose 1,7-bisphosphate + H2O <=> D-glycero-beta-D-manno-Heptose 1-phosphate + Orthophosphate (R05647, EC 3.1.3.82). Catalysed by D-glycero-D-manno-heptose 1,7-bisphosphate phosphatase: PS467_06180.
Step 4: D-glycero-beta-D-manno-Heptose 1-phosphate => ADP-D-glycero-beta-D-manno-heptose. ATP + D-glycero-beta-D-manno-Heptose 1-phosphate <=> Diphosphate + ADP-D-glycero-beta-D-manno-heptose (R05644, EC 2.7.7.70). Catalysed by D-beta-D-heptose 7-phosphate kinase / D-beta-D-heptose 1-phosphate adenosyltransferase: rfaE2.
Step 5: ADP-D-glycero-beta-D-manno-heptose <=> ADP-L-glycero-beta-D-manno-heptose (R05176, EC 5.1.3.20). Catalysed by ADP-L-glycero-D-manno-heptose 6-epimerase: PS467_34390.

GDP-Man biosynthesis, Fru-6P => GDP-Man (module M01000, complete in this genome)
Step 1: D-Fructose 6-phosphate <=> D-Mannose 6-phosphate. D-Mannose 6-phosphate <=> D-Fructose 6-phosphate (R00772, EC 5.3.1.8). Catalysed by mannose-6-phosphate isomerase: manA (PS467_17370).
Step 2: D-Mannose 6-phosphate <=> D-Mannose 1-phosphate (R01818, EC 5.4.2.8). Catalysed by phosphomannomutase: PS467_17385, PS467_17915; mannose-1-phosphate guanylyltransferase / phosphomannomutase: PS467_06540.
Step 3: D-Mannose 1-phosphate => GDP-mannose. GTP + D-Mannose 1-phosphate <=> Diphosphate + GDP-mannose (R00885, EC 2.7.7.13). Catalysed by mannose-1-phosphate guanylyltransferase: PS467_17440; mannose-1-phosphate guanylyltransferase / phosphomannomutase: PS467_06540.

UDP-Gal biosynthesis, Gal => UDP-Gal (module M00554, complete in this genome)
Step 1: alpha-D-Galactose => alpha-D-Galactose 1-phosphate. ATP + alpha-D-Galactose <=> ADP + alpha-D-Galactose 1-phosphate (R01092, EC 2.7.1.6). Catalysed by galactokinase: galK (PS467_25595).
Step 2: alpha-D-Galactose 1-phosphate => UDP-alpha-D-galactose. UDP-glucose + alpha-D-Galactose 1-phosphate <=> D-Glucose 1-phosphate + UDP-alpha-D-galactose (R00955, EC 2.7.7.12). Catalysed by UDPglucose--hexose-1-phosphate uridylyltransferase: galT (PS467_25585).

UDP-Galf biosynthesis, UDP-Glc => UDP-Galf (module M01004, complete in this genome)
Step 1: UDP-glucose <=> UDP-alpha-D-galactose (R00291, EC 5.1.3.2). Catalysed by UDP-glucose 4-epimerase: galE (PS467_25590), galE (PS467_32935), PS467_36105.
Step 2: UDP-alpha-D-galactose <=> UDP-alpha-D-galactofuranose (R00505, EC 5.4.99.9). Catalysed by UDP-galactopyranose mutase: glf (PS467_34315).

UDP-Glc biosynthesis, Glc => UDP-Glc (module M00549, partly present)
Step 1: alpha-D-Glucose => alpha-D-Glucose 6-phosphate. ATP + alpha-D-Glucose <=> ADP + alpha-D-Glucose 6-phosphate (R01786, EC 2.7.1.2). Catalysed by glucokinase: PS467_03500, PS467_07140, PS467_12375, PS467_19015, PS467_31445. Alternatively: Polyphosphate + alpha-D-Glucose <=> Polyphosphate + alpha-D-Glucose 6-phosphate (R02189, EC 2.7.1.63). Catalysed by polyphosphate glucokinase: PS467_26490.
Step 2: alpha-D-Glucose 6-phosphate => D-Glucose 1-phosphate. Reaction R00959. No gene is listed for this step.
Step 3: D-Glucose 1-phosphate => UDP-glucose. UTP + D-Glucose 1-phosphate <=> Diphosphate + UDP-glucose (R00289, EC 2.7.7.9). Catalysed by UTP--glucose-1-phosphate uridylyltransferase: galU (PS467_25355).

GDP-DDmanHep biosynthesis, sedoheptulose-7P => GDP-DDmanHep (module M01028, partly present)
Step 1: Sedoheptulose 7-phosphate <=> D-glycero-alpha-D-manno-Heptose 7-phosphate (R09769, EC 5.3.1.28). Catalysed by D-sedoheptulose 7-phosphate isomerase: PS467_06160.
Step 2: D-glycero-alpha-D-manno-Heptose 7-phosphate => D-glycero-alpha-D-manno-Heptose 1,7-bisphosphate. Reaction R09770. No gene is listed for this step.
Step 3: D-glycero-alpha-D-manno-Heptose 1,7-bisphosphate => D-glycero-alpha-D-manno-Heptose 1-phosphate. D-glycero-alpha-D-manno-Heptose 1,7-bisphosphate + H2O <=> D-glycero-alpha-D-manno-Heptose 1-phosphate + Orthophosphate (R09771, EC 3.1.3.83). Catalysed by D-glycero-D-manno-heptose 1,7-bisphosphate phosphatase: PS467_06180.
Step 4: D-glycero-alpha-D-manno-Heptose 1-phosphate => GDP-D-glycero-alpha-D-manno-heptose. Reaction R09772. No gene is listed for this step.

Further reactions
* N-Acetyl-D-mannosamine 6-phosphate => N-Acetylneuraminate 9-phosphate. N-Acetylneuraminate 9-phosphate + Orthophosphate <=> N-Acetyl-D-mannosamine 6-phosphate + Phosphoenolpyruvate + H2O (R04435, EC 2.5.1.56). Catalysed by N-acetylneuraminate synthase: PS467_18060.
* dTDP-glucose => dTDP-4-oxo-6-deoxy-D-glucose. dTDP-glucose <=> dTDP-4-oxo-6-deoxy-D-glucose + H2O (R06513, EC 4.2.1.46). Catalysed by dTDP-glucose 4,6-dehydratase: PS467_06195, rfbB (PS467_39385).
* UDP-N-acetyl-alpha-D-glucosamine => UDP-N-acetyl-2-amino-2-deoxy-D-glucuronate. UDP-N-acetyl-alpha-D-glucosamine + 2 NAD+ + H2O <=> UDP-N-acetyl-2-amino-2-deoxy-D-glucuronate + 2 NADH + 2 H+ (R00421, EC 1.1.1.136). Catalysed by UDP-N-acetyl-D-glucosamine dehydrogenase: PS467_24440.
* 1,6-Anhydro-N-acetyl-beta-muramate => N-Acetylmuramic acid 6-phosphate. ATP + 1,6-Anhydro-N-acetyl-beta-muramate + H2O <=> ADP + N-Acetylmuramic acid 6-phosphate (R12755, EC 2.7.1.170). Catalysed by anhydro-N-acetylmuramic acid kinase: PS467_04125.
* N-Acetyl-D-mannosamine => N-Acetylneuraminate. N-Acetylneuraminate + Orthophosphate <=> N-Acetyl-D-mannosamine + Phosphoenolpyruvate + H2O (R01804, EC 2.5.1.56). Catalysed by N-acetylneuraminate synthase: PS467_18060.
* UDP-glucose => UDP-glucuronate. UDP-glucose + H2O + 2 NAD+ <=> UDP-glucuronate + 2 NADH + 2 H+ (R00286, EC 1.1.1.22). Catalysed by UDPglucose 6-dehydrogenase: PS467_00110, PS467_06000, PS467_09175, PS467_17495.
* UDP-N-acetyl-alpha-D-glucosamine <=> UDP-N-acetyl-D-mannosamine (R00420, EC 5.1.3.14). Catalysed by UDP-N-acetylglucosamine 2-epimerase (non-hydrolysing): wecB (PS467_36725).
* dTDP-6-deoxy-beta-L-talose <=> dTDP-L-rhamnose (R10279, EC 5.1.3.25). Catalysed by dTDP-L-rhamnose 4-epimerase: PS467_30905.
* alpha-D-Glucose 6-phosphate <=> D-Fructose 6-phosphate (R13199, EC 5.3.1.9). Catalysed by glucose-6-phosphate isomerase: pgi (PS467_11500).
* UDP-L-arabinose <=> UDP-L-arabinofuranose (R09009, EC 5.4.99.9). Catalysed by UDP-galactopyranose mutase: glf.
* D-Fructose => D-Fructose 6-phosphate. ATP + D-Fructose <=> ADP + D-Fructose 6-phosphate (R00760, EC 2.7.1.4). Catalysed by fructokinase: PS467_11565.

Modules complete in this genome
* ADP-LDmanHep biosynthesis, sedoheptulose-7P => ADP-LDmanHep (M00064)
* UDP-Gal biosynthesis, Gal => UDP-Gal (M00554)
* UDP-GlcNAc biosynthesis, prokaryotes, Fru-6P => UDP-GlcNAc (M00909)
* UDP-MurNAc biosynthesis, Fru-6P => UDP-MurNAc (M00995)
* UDP-Galf biosynthesis, UDP-Glc => UDP-Galf (M01004)
* GDP-Man biosynthesis, Fru-6P => GDP-Man (M01000)
